Pyruvate metabolism in Cutibacterium acnes HL072PA2
Subsystem of AGORA2 Cutibacterium acnes HL072PA2, a genome-scale metabolic model of Cutibacterium acnes HL072PA2, version 2.01. It holds 21 reactions and 27 genes.

1. aldehyde dehydrogenase (aminoacetaldehyde, nad[c]), EC 1.2.1.3
   Aminoacetaldehyde + H2O + NAD+ <-> Glycine + 2 H+ + NADH  (cytosol)
   Genes: WP_002516030.1

2. (R)-Acetoin racemase
   (R)-Acetoin <-> (S)-Acetoin  (cytosol)
   Genes: WP_002516775.1 or HMPREF9573_RS02730

3. 2-Oxogluterate synthase, EC 1.2.4.2, 1.8.1.4, 2.3.1.61
   CO2 + NADH + Succinyl-CoA -> 2-Oxoglutarate + CoA + NAD+  (cytosol)
   Genes: HMPREF9573_RS03030 or HMPREF9573_RS03030

4. alcohol dehydrogenase (glycerol), EC 1.1.1.1
   D-Glyceraldehyde + H+ + NADH <-> Glycerol + NAD+  (cytosol)
   Genes: WP_002516672.1 or HMPREF9573_RS08650 or HMPREF9573_RS02115 or WP_002515577.1 or HMPREF9573_RS11115 or HMPREF9573_RS07095

5. Dihydroxyacetone phosphotransferase, EC 2.7.1.121
   glycerone + Phosphoenolpyruvate -> Dihydroxyacetone phosphate + Pyruvate  (cytosol)
   Genes: HMPREF9573_RS05780 or HMPREF9573_RS05780 or HMPREF9573_RS05775 or HMPREF9573_RS05770

6. D-Lactate Dehydrogenase, EC 1.1.1.28
   D-lactate + NAD+ <-> H+ + NADH + Pyruvate  (cytosol)
   Genes: HMPREF9573_RS11105 or HMPREF9573_RS11105

7. pyruvate formate lyase, EC 2.3.1.54
   CoA + Pyruvate -> Acetyl-CoA + Formate  (cytosol)

8. acetaldehyde dehydrogenase (acetylating), EC 1.2.1.10
   Acetaldehyde + CoA + NAD+ <-> Acetyl-CoA + H+ + NADH  (cytosol)

9. Acetyl-CoA:carbon-dioxide ligase (ADP-forming), EC 6.4.1.2
   Acetyl-CoA + Carboxybiotin-carboxyl-carrier protein -> Holocarboxylase (biotin covalent bound to Lys residue of apoC) + Malonyl-CoA  (cytosol)
   Genes: HMPREF9573_RS06165 and HMPREF9573_RS06165

10. Pyruvate-flavodoxin oxidoreductase (EC 1.2.7.-), EC 1.2.7.1
   Acetyl-CoA + CO2 + Reduced ferredoxin <-> CoA + Oxidized ferredoxin + H+ + Pyruvate  (cytosol)
   Genes: HMPREF9573_RS09330

11. pyruvate oxidase, EC 1.2.2.2
   H2O + Pyruvate + Ubiquinone-8 -> Acetate + CO2 + Ubiquinol-8  (cytosol)
   Genes: HMPREF9573_RS03535

12. acetate kinase, EC 2.7.2.1
   Acetate + ATP <-> Acetyl phosphate + ADP  (cytosol)

13. phosphotransacetylase, EC 2.3.1.8
   Acetyl-CoA + phosphate <-> Acetyl phosphate + CoA  (cytosol)

14. Pyrophosphate:acetate phosphotransferase
   Acetate + Diphosphate -> Acetyl phosphate + phosphate  (cytosol)
   Genes: HMPREF9573_RS04925 or WP_002515151.1

15. pyruvate oxidase, EC 1.2.3.3
   H+ + O2 + phosphate + Pyruvate -> Acetyl phosphate + CO2 + Hydrogen peroxide  (cytosol)
   Genes: WP_002516994.1

16. D-Lactate dehydrogenase irreversible, EC 1.1.2.4, 1.1.2.5
   2 Ferricytochrome c + D-lactate -> 2 Ferrocytochrome C + 2 H+ + Pyruvate  (cytosol)
   Genes: HMPREF9573_RS11105

17. S lactate acetaldehyde lyase formate forming
   L-lactate -> Acetaldehyde + Formate  (cytosol)
   Genes: HMPREF9573_RS07045 or WP_002516666.1 or HMPREF9573_RS02810

18. D-lactate dehydrogenase, EC 1.1.2.4
   D-lactate + Ubiquinone-8 -> Pyruvate + Ubiquinol-8  (cytosol)
   Genes: HMPREF9573_RS11105

19. L-Lactate dehydrogenase, irreversible
   2 Ferricytochrome c + L-lactate -> 2 Ferrocytochrome C + 2 H+ + Pyruvate  (cytosol)
   Genes: WP_002515491.1 or HMPREF9573_RS05800 or HMPREF9573_RS08590 or HMPREF9573_RS01215

20. L-Lactate dehydrogenase (ubiquinone), EC 1.1.2.3
   L-lactate + Ubiquinone-8 -> Pyruvate + Ubiquinol-8  (cytosol)
   Genes: HMPREF9573_RS01215 or HMPREF9573_RS08590 or HMPREF9573_RS05800 or WP_002515491.1

21. L-Lactate dehydrogenase (menaquinone), EC 1.1.2.3
   L-lactate + Menaquinone 8 -> Menaquinol 8 + Pyruvate  (cytosol)
   Genes: HMPREF9573_RS08590 or HMPREF9573_RS01215 or WP_002515491.1 or HMPREF9573_RS05800

Genes: WP_002516030.1, HMPREF9573_RS06165, WP_002516775.1, HMPREF9573_RS02730, HMPREF9573_RS03030, WP_002516672.1, HMPREF9573_RS08650, HMPREF9573_RS02115, WP_002515577.1, HMPREF9573_RS11115, HMPREF9573_RS07095, HMPREF9573_RS05780, HMPREF9573_RS05775, HMPREF9573_RS05770, HMPREF9573_RS11105, HMPREF9573_RS07045, WP_002516666.1, HMPREF9573_RS02810, WP_002515491.1, HMPREF9573_RS05800, HMPREF9573_RS08590, HMPREF9573_RS01215, HMPREF9573_RS09330, HMPREF9573_RS03535, HMPREF9573_RS04925, WP_002515151.1, WP_002516994.1